Metabolic pathways - Streptococcus thermophilus CNRZ1066 (part 3 of 4)
KEGG pathway stc01100
Organism: Streptococcus thermophilus CNRZ1066 (Prokaryotes > Bacteria > Bacilli > Streptococcus)
Projected from a reference pathway through KEGG orthologs, so not all of it need apply to this organism.

Further reactions:
* alpha-D-Glucose 6-phosphate <=> beta-D-Glucose 6-phosphate (R02739, EC 5.3.1.9). Catalysed by glucose-6-phosphate isomerase: pgi.
* L-Glutamate <=> L-Glutamyl-tRNA(Glu). tRNA(Glu) + L-Glutamate + ATP <=> L-Glutamyl-tRNA(Glu) + Diphosphate + AMP (R05578, EC 6.1.1.24). Catalysed by nondiscriminating glutamyl-tRNA synthetase: gltX (str1814).
* Protoporphyrin <=> Heme. Protoporphyrin + Fe2+ <=> Heme + 2 H+ (R00310, EC 4.98.1.1). Catalysed by protoporphyrin/coproporphyrin ferrochelatase: str0934, str0935.
* 2-Phosphoglycolate <=> Glycolate. 2-Phosphoglycolate + H2O <=> Glycolate + Orthophosphate (R01334, EC 3.1.3.18). Catalysed by phosphoglycolate phosphatase: str0942; phosphoglycolate phosphatase: str0217.
* Glycine <=> Ammonia. Glycine + Tetrahydrofolate + NAD+ <=> 5,10-Methylenetetrahydrofolate + Ammonia + CO2 + NADH + H+ (R01221, EC 1.4.1.27). Catalysed by dihydrolipoyl dehydrogenase: acoL (str1048).
* Uridine <=> alpha-D-Ribose 1-phosphate. Uridine + Orthophosphate <=> Uracil + alpha-D-Ribose 1-phosphate (R01876, EC 2.4.2.2). Catalysed by pyrimidine-nucleoside phosphorylase: str0801, str0802, str0803, str0804.
* 5-Amino-6-(5'-phospho-D-ribitylamino)uracil <=> 5-Amino-6-(1-D-ribitylamino)uracil. 5-Amino-6-(5'-phospho-D-ribitylamino)uracil + H2O <=> 5-Amino-6-(1-D-ribitylamino)uracil + Orthophosphate (R07280, EC 3.1.3.104). Catalysed by 5-amino-6-(5-phospho-D-ribitylamino)uracil phosphatase: str0335.
* Riboflavin <=> FMN. ATP + Riboflavin <=> ADP + FMN (R00549, EC 2.7.1.26). Catalysed by riboflavin kinase / FMN adenylyltransferase: ribC (str0996).
* FMN <=> FAD. ATP + FMN <=> Diphosphate + FAD (R00161, EC 2.7.7.2). Catalysed by riboflavin kinase / FMN adenylyltransferase: ribC.
* Adenylyl-[sulfur-carrier protein] <=> Thiocarboxy-[sulfur-carrier protein]. [Enzyme]-S-sulfanylcysteine + Adenylyl-[sulfur-carrier protein] + Reduced acceptor <=> AMP + Thiocarboxy-[sulfur-carrier protein] + [Enzyme]-cysteine + Acceptor (R07461, EC 2.8.1.4). Catalysed by tRNA uracil 4-sulfurtransferase: thiI (str0412).
* Coproporphyrin III <=> Fe-coproporphyrin III. Fe-coproporphyrin III + 2 H+ <=> Coproporphyrin III + Fe2+ (R11329, EC 4.99.1.9). Catalysed by protoporphyrin/coproporphyrin ferrochelatase: str0934, str0935.
* Nicotinate D-ribonucleotide <=> Deamino-NAD+. ATP + Nicotinate D-ribonucleotide <=> Diphosphate + Deamino-NAD+ (R03005, EC 2.7.7.1, 2.7.7.18). Catalysed by nicotinate-nucleotide adenylyltransferase: str1619; HTH-type transcriptional regulator, transcriptional repressor of NAD biosynthesis genes: nadR (str0429).
* Deamino-NAD+ <=> NAD+. ATP + Deamino-NAD+ + Ammonia <=> AMP + Diphosphate + NAD+ (R00189, EC 6.3.1.5). Catalysed by NAD+ synthase: nadE (str0227).
* Oxaloacetate + Propanoyl-CoA <=> 2-Methylcitrate. 2-Methylcitrate + CoA <=> Propanoyl-CoA + Oxaloacetate + H2O (R00931, EC 2.3.3.5). Catalysed by 2-methylcitrate synthase: gltA.
* (Z)-But-2-ene-1,2,3-tricarboxylate <=> (2S,3R)-3-Hydroxybutane-1,2,3-tricarboxylate. (2S,3R)-3-Hydroxybutane-1,2,3-tricarboxylate <=> (Z)-But-2-ene-1,2,3-tricarboxylate + H2O (R04425, EC 4.2.1.99). Catalysed by aconitate hydratase A / 2-methylisocitrate dehydratase: citB.
* L-Leucine <=> 4-Methyl-2-oxopentanoate. L-Leucine + 2-Oxoglutarate <=> 4-Methyl-2-oxopentanoate + L-Glutamate (R01090, EC 2.6.1.42). Catalysed by branched-chain amino acid aminotransferase: bcaT.
* Enzyme N6-(dihydrolipoyl)lysine <=> Enzyme N6-(lipoyl)lysine. Enzyme N6-(dihydrolipoyl)lysine + NAD+ <=> Enzyme N6-(lipoyl)lysine + NADH + H+ (R07618, EC 1.8.1.4). Catalysed by dihydrolipoyl dehydrogenase: acoL.
* D-Fructose 6-phosphate <=> D-Mannose 6-phosphate. D-Mannose 6-phosphate <=> D-Fructose 6-phosphate (R00772, EC 5.3.1.8). Catalysed by mannose-6-phosphate isomerase: str1358, str1359, pmi1 (str1732).
* Pyruvate <=> L-Alanine. L-Alanine + 2-Oxoglutarate <=> Pyruvate + L-Glutamate (R00258, EC 2.6.1.2). Catalysed by alanine-synthesizing transaminase: aspC2 (str1636).
* Anthraniloyl-CoA <=> 2-Methylquinolin-4-ol. Anthraniloyl-CoA + 2 Malonyl-CoA <=> 2-Methylquinolin-4-ol + 3 CO2 + 3 CoA (R12049, EC 2.3.1.-). Catalysed by acyl carrier protein: acpP1 (str0029), acpP2 (str0384).
* Indoleglycerol phosphate <=> Indole. Indoleglycerol phosphate <=> Indole + D-Glyceraldehyde 3-phosphate (R02340, EC 4.2.1.20). Catalysed by tryptophan synthase alpha chain: trpA; tryptophan synthase beta chain: trpB.
* 2-Dehydropantoate <=> (R)-Pantoate. (R)-Pantoate + NADP+ <=> 2-Dehydropantoate + NADPH + H+ (R02472, EC 1.1.1.169). Catalysed by 2-dehydropantoate 2-reductase: panE (str0092).
* 5,10-Methylenetetrahydrofolate <=> 5-Methyltetrahydrofolate. 5-Methyltetrahydrofolate + NAD+ <=> 5,10-Methylenetetrahydrofolate + NADH + H+ (R07168, EC 1.5.1.54). Catalysed by methylenetetrahydrofolate reductase (NADH): metF (str0786).
* 2-Oxo-3-hydroxy-4-phosphobutanoate <=> O-Phospho-4-hydroxy-L-threonine. O-Phospho-4-hydroxy-L-threonine + 2-Oxoglutarate <=> 2-Oxo-3-hydroxy-4-phosphobutanoate + L-Glutamate (R05085, EC 2.6.1.52). Catalysed by phosphoserine aminotransferase: serC.
* D-Glyceraldehyde 3-phosphate <=> 3-Phospho-D-glycerate. D-Glyceraldehyde 3-phosphate + NADP+ + H2O <=> 3-Phospho-D-glycerate + NADPH + H+ (R01058, EC 1.2.1.9). Catalysed by glyceraldehyde-3-phosphate dehydrogenase (NADP+): gapN (str1263).
* Thiamin monophosphate <=> Thiamine. Thiamin monophosphate + H2O <=> Thiamine + Orthophosphate (R02135, EC 3.1.3.100). Catalysed by ribosome biogenesis GTPase / thiamine phosphate phosphatase: str1798.
* Thiamine <=> Thiamin diphosphate. ATP + Thiamine <=> AMP + Thiamin diphosphate (R00619, EC 2.7.6.2). Catalysed by thiamine pyrophosphokinase: str1796.
* L-Histidine <=> Urocanate. L-Histidine <=> Urocanate + Ammonia (R01168, EC 4.3.1.3). Catalysed by histidine ammonia-lyase: hutH (str1313).
* Urocanate <=> 4-Imidazolone-5-propanoate. 4-Imidazolone-5-propanoate <=> Urocanate + H2O (R02914, EC 4.2.1.49). Catalysed by urocanate hydratase: hutU (str1315).
* L-Threonine <=> 2-Oxobutanoate. L-Threonine <=> 2-Oxobutanoate + Ammonia (R00996, EC 4.3.1.19). Catalysed by threonine dehydratase: ilvA (str0150).
* 7,8-Dihydroneopterin 3'-triphosphate <=> 6-Pyruvoyltetrahydropterin. 7,8-Dihydroneopterin 3'-triphosphate <=> 6-Pyruvoyltetrahydropterin + Triphosphate (R04286, EC 4.2.3.12). Catalysed by 6-pyruvoyltetrahydropterin/6-carboxytetrahydropterin synthase: ptpS.
* Ammonia <=> L-Glutamine. ATP + L-Glutamate + Ammonia <=> ADP + Orthophosphate + L-Glutamine (R00253, EC 6.3.1.2). Catalysed by glutamine synthetase: gnlA (str1776).
* O-Phospho-L-homoserine <=> L-Threonine. O-Phospho-L-homoserine + H2O <=> L-Threonine + Orthophosphate (R01466, EC 4.2.3.1). Catalysed by threonine synthase: thrC (str1878).
* L-Serine <=> Pyruvate. L-Serine <=> Pyruvate + Ammonia (R00220, EC 4.3.1.17, 4.3.1.19). Catalysed by L-serine dehydratase: sdaB (str1316), sdaA (str1317); threonine dehydratase: ilvA.
* Decaprenol phosphate + UDP-N-acetyl-D-glucosamine <=> GlcNAc-pyrophosphoryldecaprenol. UDP-N-acetyl-D-glucosamine + Decaprenol phosphate <=> UMP + GlcNAc-pyrophosphoryldecaprenol (R12075, EC 2.7.8.35). Catalysed by UDP-GlcNAc:undecaprenyl-phosphate/decaprenyl-phosphate GlcNAc-1-phosphate transferase: rgpG (str0163).
* 1D-myo-Inositol 3-phosphate <=> myo-Inositol. 1D-myo-Inositol 3-phosphate + H2O <=> myo-Inositol + Orthophosphate (R01187, EC 3.1.3.25). Catalysed by myo-inositol-1(or 4)-monophosphatase: suhB (str0999).
* Agmatine <=> Putrescine. Agmatine + H2O <=> Putrescine + Urea (R01157, EC 3.5.3.11). Catalysed by agmatinase: speB (str0921).
* Dihydrolipoylprotein <=> Lipoylprotein. Dihydrolipoylprotein + NAD+ <=> Lipoylprotein + NADH + H+ (R03815, EC 1.8.1.4). Catalysed by dihydrolipoyl dehydrogenase: acoL.
* 1-Acyl-sn-glycerol 3-phosphate <=> Phosphatidate. Phosphatidate + CoA <=> 1-Acyl-sn-glycerol 3-phosphate + Acyl-CoA (R02241, EC 2.3.1.51). Catalysed by 1-acyl-sn-glycerol-3-phosphate acyltransferase: str1563.
* (S)-1-Pyrroline-5-carboxylate <=> L-Proline. L-Proline + NAD+ <=> (S)-1-Pyrroline-5-carboxylate + NADH + H+ (R01248, EC 1.5.1.2). Catalysed by pyrroline-5-carboxylate reductase: proC.
* Prephenate <=> 3-(4-Hydroxyphenyl)pyruvate. Prephenate + NAD+ <=> 3-(4-Hydroxyphenyl)pyruvate + CO2 + NADH + H+ (R01728, EC 1.3.1.12). Catalysed by prephenate dehydrogenase: tyrA (str0642).
* Phosphatidate <=> CDP-diacylglycerol. CTP + Phosphatidate <=> Diphosphate + CDP-diacylglycerol (R01799, EC 2.7.7.41). Catalysed by phosphatidate cytidylyltransferase: cdsA (str0198).
* L-Arogenate <=> L-Phenylalanine. L-Arogenate <=> L-Phenylalanine + H2O + CO2 (R00691, EC 4.2.1.51). Catalysed by prephenate dehydratase: pheA.
* D-Ribose 5-phosphate <=> 5-Phospho-alpha-D-ribose 1-diphosphate. ATP + D-Ribose 5-phosphate <=> AMP + 5-Phospho-alpha-D-ribose 1-diphosphate (R01049, EC 2.7.6.1). Catalysed by ribose-phosphate pyrophosphokinase: prsA1 (str0023), prsA2 (str1460).
* 2-Oxoadipate <=> Glutaryl-CoA. 2-Oxoadipate + CoA + NAD+ <=> Glutaryl-CoA + CO2 + NADH + H+ (R01933, EC 1.2.1.-). Catalysed by dihydrolipoyl dehydrogenase: acoL.
* Malonyl-[acyl-carrier protein] + Hexadecanoyl-[acp] <=> 3-Oxostearoyl-[acp]. Hexadecanoyl-[acp] + Malonyl-[acyl-carrier protein] <=> 3-Oxostearoyl-[acp] + Acyl-carrier protein + CO2 (R07762, EC 2.3.1.179). Catalysed by 3-oxoacyl-[acyl-carrier-protein] synthase II: fabF.
* 3-Oxostearoyl-[acp] <=> (3R)-3-Hydroxyoctadecanoyl-[acyl-carrier protein]. 3-Oxostearoyl-[acp] + NADPH + H+ <=> (3R)-3-Hydroxyoctadecanoyl-[acyl-carrier protein] + NADP+ (R07763, EC 1.1.1.100). Catalysed by 3-oxoacyl-[acyl-carrier protein] reductase: fabG.
* (3R)-3-Hydroxyoctadecanoyl-[acyl-carrier protein] <=> (2E)-Octadecenoyl-[acp]. (3R)-3-Hydroxyoctadecanoyl-[acyl-carrier protein] <=> (2E)-Octadecenoyl-[acp] + H2O (R07764, EC 2.3.1.-, 4.2.1.-). Catalysed by 3-hydroxyacyl-[acyl-carrier-protein] dehydratase: fabZ.
* (2E)-Octadecenoyl-[acp] <=> Octadecanoyl-[acyl-carrier protein]. (2E)-Octadecenoyl-[acp] + NADH + H+ <=> Octadecanoyl-[acyl-carrier protein] + NAD+ (R07765, EC 1.3.1.9). Catalysed by enoyl-[acyl-carrier protein] reductase II: fabK.
* Octanoic acid <=> [Lipoyl-carrier protein E2]-N6-octanoyl-L-lysine. ATP + Octanoic acid + Lipoyl-carrier protein E2 <=> [Lipoyl-carrier protein E2]-N6-octanoyl-L-lysine + AMP + Diphosphate (R12429, EC 6.3.1.20). Catalysed by lipoate---protein ligase: lplA (str1009).
* Retinol <=> Retinal. Retinol + NAD+ <=> Retinal + NADH + H+ (R02124, EC 1.1.1.1). Catalysed by alcohol dehydrogenase: str0882.
* CoA <=> Acyl-carrier protein. CoA + Apo-[acyl-carrier protein] <=> Adenosine 3',5'-bisphosphate + Acyl-carrier protein (R01625, EC 2.7.8.7). Catalysed by holo-[acyl-carrier protein] synthase: acpS (str1727).
* Propanoyl-CoA <=> Propanoyl phosphate. Propanoyl-CoA + Orthophosphate <=> Propanoyl phosphate + CoA (R00921, EC 2.3.1.8). Catalysed by phosphate acetyltransferase: pta.
* L-Glutamate <=> L-Glutamine. L-Glutamine + H2O <=> L-Glutamate + Ammonia (R00256, EC 6.3.5.5). Catalysed by carbamoyl-phosphate synthase large subunit: carB; carbamoyl-phosphate synthase small subunit: carA.
* 2-Oxoglutaramate <=> 2-Oxoglutarate. 2-Oxoglutaramate + H2O <=> 2-Oxoglutarate + Ammonia (R00269, EC 3.5.1.3). Catalysed by omega-amidase: str0462.
* L-Glutamate <=> D-Glutamate (R00260, EC 5.1.1.3). Catalysed by glutamate racemase: glr (str0255).
* Pyridoxine <=> Pyridoxine phosphate. ATP + Pyridoxine <=> ADP + Pyridoxine phosphate (R01909, EC 2.7.1.35). Catalysed by pyridoxine kinase: thiD (str0123), pdxK (str1284).
* Acetyl phosphate <=> Acetate. Acetyl phosphate + H2O <=> Acetate + Orthophosphate (R00317, EC 3.6.1.7). Catalysed by acylphosphatase: acyP (str0246).
* Pyruvate <=> Acetyl-CoA. Pyruvate + CoA + NAD+ <=> Acetyl-CoA + CO2 + NADH + H+ (R00209, EC 1.2.1.104). Catalysed by pyruvate dehydrogenase E1 component subunit alpha: acoA (str1051); pyruvate dehydrogenase E1 component subunit beta: acoB (str1050); dihydrolipoyl dehydrogenase: acoL; pyruvate dehydrogenase E2 component (dihydrolipoyllysine-residue acetyltransferase): acoC (str1049).
* Pyruvate <=> Acetyl-CoA. Acetyl-CoA + Formate <=> CoA + Pyruvate (R00212, EC 2.3.1.54). Catalysed by formate C-acetyltransferase: pfl (str1657).
* Pyruvate <=> (S)-Lactate. (S)-Lactate + NAD+ <=> Pyruvate + NADH + H+ (R00703, EC 1.1.1.27). Catalysed by L-lactate dehydrogenase: hdhL (str0644), ldh (str1280).
* Pyruvate <=> L-Cysteine. L-Cysteine + H2O <=> Hydrogen sulfide + Pyruvate + Ammonia (R00782, EC 4.4.1.13). Catalysed by cysteine-S-conjugate beta-lyase: metB2; cysteine-S-conjugate beta-lyase: str0353.
* L-Cystine <=> Thiocysteine. L-Cystine + H2O <=> Pyruvate + Ammonia + Thiocysteine (R02408, EC 4.4.1.13). Catalysed by cysteine-S-conjugate beta-lyase: metB2; cysteine-S-conjugate beta-lyase: str0353.
* D-Alanine <=> D-Alanyl-D-alanine. ATP + 2 D-Alanine <=> ADP + Orthophosphate + D-Alanyl-D-alanine (R01150, EC 6.3.2.4). Catalysed by D-alanine-D-alanine ligase: ddlA (str1583).
* D-Alanine <=> O-D-Alanyl-poly(ribitol phosphate). ATP + D-Alanine + Poly(ribitol phosphate) <=> AMP + Diphosphate + O-D-Alanyl-poly(ribitol phosphate) (R02718, EC 6.1.1.13). Catalysed by D-alanine--poly(phosphoribitol) ligase subunit 1: dltA (str0761); D-alanine--poly(phosphoribitol) ligase subunit 2: dltC (str0763).
* L-Cysteine + [Enzyme]-cysteine <=> [Enzyme]-S-sulfanylcysteine. [Enzyme]-cysteine + L-Cysteine <=> [Enzyme]-S-sulfanylcysteine + L-Alanine (R07460, EC 2.8.1.7). Catalysed by cysteine desulfurase: nifS2 (str0411), nifS3 (str1461).
* Phosphoenolpyruvate <=> Pyruvate. Nucleoside triphosphate + Pyruvate <=> NDP + Phosphoenolpyruvate (R02320, EC 2.7.1.40). Catalysed by pyruvate kinase: pyk.
* 2-Oxoglutarate <=> Succinyl-CoA. 2-Oxoglutarate + CoA + NAD+ <=> Succinyl-CoA + CO2 + NADH + H+ (R08549, EC 1.2.1.105). Catalysed by dihydrolipoyl dehydrogenase: acoL.
* 2-Hydroxy-6-oxoocta-2,4,7-trienoate <=> 3-Vinylcatechol. 3-Vinylcatechol + Oxygen <=> 2-Hydroxy-6-oxoocta-2,4,7-trienoate (R05404, EC 1.13.11.2). Catalysed by catechol 2,3-dioxygenase: str1365.
* GTP <=> Guanosine 3'-diphosphate 5'-triphosphate. ATP + GTP <=> AMP + Guanosine 3'-diphosphate 5'-triphosphate (R00429, EC 2.7.6.5). Catalysed by GTP diphosphokinase / guanosine-3',5'-bis(diphosphate) 3'-diphosphatase: relA (str0145); GTP pyrophosphokinase: str1459.
* Guanosine 3',5'-bis(diphosphate) <=> GDP. Guanosine 3',5'-bis(diphosphate) + H2O <=> GDP + Diphosphate (R00336, EC 3.1.7.2). Catalysed by GTP diphosphokinase / guanosine-3',5'-bis(diphosphate) 3'-diphosphatase: relA.
* GDP <=> GTP. GTP + Pyruvate <=> GDP + Phosphoenolpyruvate (R00430, EC 2.7.1.40). Catalysed by pyruvate kinase: pyk.
* Guanine <=> GMP. GMP + Diphosphate <=> Guanine + 5-Phospho-alpha-D-ribose 1-diphosphate (R01229, EC 2.4.2.22, 2.4.2.8). Catalysed by hypoxanthine phosphoribosyltransferase: hpt (str0011); xanthine phosphoribosyltransferase: xpt (str1337).
* Xanthine <=> Xanthosine 5'-phosphate. Xanthosine 5'-phosphate + Diphosphate <=> Xanthine + 5-Phospho-alpha-D-ribose 1-diphosphate (R02142, EC 2.4.2.22, 2.4.2.8). Catalysed by hypoxanthine phosphoribosyltransferase: hpt; xanthine phosphoribosyltransferase: xpt.
* Xanthosine 5'-phosphate <=> Xanthosine. Xanthosine 5'-phosphate + H2O <=> Xanthosine + Orthophosphate (R02719, EC 3.1.3.5). Catalysed by 5'-nucleotidase / UDP-sugar diphosphatase: str0979.
* Xanthosine <=> Xanthine. Xanthosine + Orthophosphate <=> Xanthine + alpha-D-Ribose 1-phosphate (R02297, EC 2.4.2.1). Catalysed by purine-nucleoside phosphorylase: punA; purine-nucleoside phosphorylase: deoD.
* dGTP <=> dGMP. dGTP + H2O <=> dGMP + Diphosphate (R01855, EC 3.6.1.-). Catalysed by XTP/dITP diphosphohydrolase: str0256.
* Deoxyguanosine <=> dGMP. dGMP + H2O <=> Deoxyguanosine + Orthophosphate (R01968, EC 3.1.3.5). Catalysed by 5'-nucleotidase / UDP-sugar diphosphatase: str0979.
* Deoxyguanosine <=> Guanine. Deoxyguanosine + Orthophosphate <=> Guanine + 2-Deoxy-D-ribose 1-phosphate (R01969, EC 2.4.2.1). Catalysed by purine-nucleoside phosphorylase: punA; purine-nucleoside phosphorylase: deoD.
* GTP <=> dGTP. GTP + Formate <=> dGTP + CO2 + H2O (R11633, EC 1.1.98.6). Catalysed by ribonucleoside-triphosphate reductase (formate): nrdD (str1963).
* Dihydrofolate <=> Folate. Dihydrofolate + NAD+ <=> Folate + NADH + H+ (R02235, EC 1.5.1.3). Catalysed by dihydrofolate reductase: folA.
* Folate <=> Tetrahydrofolate. Tetrahydrofolate + 2 NAD+ <=> Folate + 2 NADH + 2 H+ (R00937, EC 1.5.1.3). Catalysed by dihydrofolate reductase: folA.
* Folinic acid <=> 5,10-Methenyltetrahydrofolate. ATP + Folinic acid + H+ <=> ADP + Orthophosphate + 5,10-Methenyltetrahydrofolate (R02301, EC 6.3.3.2). Catalysed by 5-formyltetrahydrofolate cyclo-ligase: str1837.
* Tetrahydrofolate <=> 10-Formyltetrahydrofolate. L-Methionyl-tRNA + 10-Formyltetrahydrofolate <=> Tetrahydrofolate + N-Formylmethionyl-tRNA (R03940, EC 2.1.2.9). Catalysed by methionyl-tRNA formyltransferase: fmt (str1428).
* Tetrahydrofolate <=> 5,10-Methenyltetrahydrofolate. 5'-Phosphoribosylglycinamide + 5,10-Methenyltetrahydrofolate + H2O <=> 5'-Phosphoribosyl-N-formylglycinamide + Tetrahydrofolate (R04326, EC 2.1.2.2). Catalysed by phosphoribosylglycinamide formyltransferase 1: purN.
* Folate <=> Tetrahydrofolate. Tetrahydrofolate + 2 NADP+ <=> Folate + 2 NADPH + 2 H+ (R00940, EC 1.5.1.3). Catalysed by dihydrofolate reductase: folA.
* Dihydrofolate <=> Folate. Dihydrofolate + NADP+ <=> Folate + NADPH + H+ (R02236, EC 1.5.1.3). Catalysed by dihydrofolate reductase: folA.
* L-Methionine <=> Methanethiol. O-Acetyl-L-homoserine + Methanethiol <=> L-Methionine + Acetate (R00651, EC 2.5.1.49). Catalysed by O-acetylhomoserine (thiol)-lyase: cysD (str0987).
* Thiosulfate <=> Sulfite. Thiosulfate + Cyanide ion <=> Sulfite + Thiocyanate (R01931, EC 2.8.1.1). Catalysed by thiosulfate sulfurtransferase: str0907.
* Adenosine <=> Adenine. Adenosine + Orthophosphate <=> Adenine + alpha-D-Ribose 1-phosphate (R01561, EC 2.4.2.1). Catalysed by purine-nucleoside phosphorylase: punA; purine-nucleoside phosphorylase: deoD.
* AMP <=> Adenine. AMP + Diphosphate <=> Adenine + 5-Phospho-alpha-D-ribose 1-diphosphate (R00190, EC 2.4.2.7). Catalysed by adenine phosphoribosyltransferase: apt (str1223).
* dATP <=> dADP. dATP + Pyruvate <=> dADP + Phosphoenolpyruvate (R01138, EC 2.7.1.40). Catalysed by pyruvate kinase: pyk.
* dADP <=> dAMP. ATP + dAMP <=> ADP + dADP (R01547, EC 2.7.4.3). Catalysed by adenylate kinase: adk.
* dAMP <=> Deoxyadenosine. dAMP + H2O <=> Deoxyadenosine + Orthophosphate (R02088, EC 3.1.3.5). Catalysed by 5'-nucleotidase / UDP-sugar diphosphatase: str0979.
* Deoxyadenosine <=> Deoxyinosine. Deoxyadenosine + H2O <=> Deoxyinosine + Ammonia (R02556, EC 3.5.4.4). Catalysed by adenosine deaminase: add.
* Deoxyadenosine <=> Adenine. Deoxyadenosine + Orthophosphate <=> Adenine + 2-Deoxy-D-ribose 1-phosphate (R02557, EC 2.4.2.1). Catalysed by purine-nucleoside phosphorylase: punA; purine-nucleoside phosphorylase: deoD.
* ATP <=> dATP. ATP + Formate <=> dATP + CO2 + H2O (R11634, EC 1.1.98.6). Catalysed by ribonucleoside-triphosphate reductase (formate): nrdD.
* L-Methionine <=> L-Methionine S-oxide. L-Methionine + Thioredoxin disulfide + H2O <=> L-Methionine S-oxide + Thioredoxin (R02025, EC 1.8.4.14). Catalysed by L-methionine (R)-S-oxide reductase: str1175.
* 1-(5'-Phosphoribosyl)-5-amino-4-imidazolecarboxamide <=> 5-Amino-4-imidazolecarboxyamide. 1-(5'-Phosphoribosyl)-5-amino-4-imidazolecarboxamide + Diphosphate <=> 5-Amino-4-imidazolecarboxyamide + 5-Phospho-alpha-D-ribose 1-diphosphate (R04378, EC 2.4.2.7). Catalysed by adenine phosphoribosyltransferase: apt.
* Hypoxanthine <=> Deoxyinosine. Deoxyinosine + Orthophosphate <=> Hypoxanthine + 2-Deoxy-D-ribose 1-phosphate (R02748, EC 2.4.2.1). Catalysed by purine-nucleoside phosphorylase: punA; purine-nucleoside phosphorylase: deoD.
* IMP <=> Hypoxanthine. IMP + Diphosphate <=> Hypoxanthine + 5-Phospho-alpha-D-ribose 1-diphosphate (R01132, EC 2.4.2.8). Catalysed by hypoxanthine phosphoribosyltransferase: hpt.
* Dimethylallyl diphosphate <=> tRNA containing 6-isopentenyladenosine. Dimethylallyl diphosphate + tRNA adenine <=> Diphosphate + tRNA containing 6-isopentenyladenosine (R01122, EC 2.5.1.75). Catalysed by tRNA dimethylallyltransferase: miaA (str1177).
* 3-Methyl-2-oxobutanoic acid <=> L-Valine. L-Valine + Pyruvate <=> 3-Methyl-2-oxobutanoic acid + L-Alanine (R01215, EC 2.6.1.66). Catalysed by alanine-synthesizing transaminase: aspC2.
* 2-Oxobutanoate <=> Propanoyl-CoA. 2-Oxobutanoate + CoA <=> Propanoyl-CoA + Formate (R06987, EC 2.3.1.54). Catalysed by formate C-acetyltransferase: pfl.
* D-Fructose <=> D-Fructose 6-phosphate. ATP + D-Fructose <=> ADP + D-Fructose 6-phosphate (R00760, EC 2.7.1.4). Catalysed by fructokinase: scrK (str1733).
* D-Fructose 1-phosphate <=> Glycerone phosphate. D-Fructose 1-phosphate <=> Glycerone phosphate + D-Glyceraldehyde (R02568, EC 4.1.2.13). Catalysed by fructose-bisphosphate aldolase, class II: fba.
* D-Fructose 1-phosphate <=> D-Fructose 1,6-bisphosphate. ATP + D-Fructose 1-phosphate <=> ADP + D-Fructose 1,6-bisphosphate (R13203, EC 2.7.1.56). Catalysed by 1-phosphofructokinase: fruB (str0400).
* D-Mannose <=> D-Mannose 6-phosphate. Protein N(pi)-phospho-L-histidine + D-Mannose <=> Protein histidine + D-Mannose 6-phosphate (R02630, EC 2.7.1.191). Catalysed by mannose PTS system EIIAB component: manL (str0333); mannose PTS system EIIC component: manM (str0332); mannose PTS system EIID component: manN (str0331).
* alpha-D-Glucose <=> beta-D-Glucose (R01602, EC 5.1.3.3). Catalysed by aldose 1-epimerase: galM.
* beta-D-Glucose <=> beta-D-Glucose 6-phosphate. ATP + beta-D-Glucose <=> ADP + beta-D-Glucose 6-phosphate (R01600, EC 2.7.1.2). Catalysed by glucokinase: glcK.
* alpha-D-Glucose 6-phosphate <=> alpha-D-Glucose. Protein N(pi)-phospho-L-histidine + D-Glucose <=> Protein histidine + alpha-D-Glucose 6-phosphate (R02738, EC 2.7.1.199). Catalysed by sugar PTS system EIIA component: str0192.
* CMP <=> Cytidine. CMP + H2O <=> Cytidine + Orthophosphate (R00511, EC 3.1.3.5, 3.1.3.-). Catalysed by 5'-nucleotidase / UDP-sugar diphosphatase: str0979; pyrimidine 5'-nucleotidase: str1307.
* Cytidine <=> Uridine. Cytidine + H2O <=> Uridine + Ammonia (R01878, EC 3.5.4.5). Catalysed by cytidine deaminase: cdd (str0807).
* Cytidine <=> Cytosine. Cytidine + Orthophosphate <=> Cytosine + alpha-D-Ribose 1-phosphate (R02296, EC 2.4.2.2). Catalysed by pyrimidine-nucleoside phosphorylase: str0801, str0802, str0803, str0804.
* CMP <=> Cytidine. ATP + Cytidine <=> ADP + CMP (R00513, EC 2.7.1.48). Catalysed by uridine kinase: udk (str1260).
* CMP <=> Cytidine. UTP + Cytidine <=> UDP + CMP (R00516). Catalysed by uridine kinase: udk.
* CMP <=> Cytidine. GTP + Cytidine <=> GDP + CMP (R00517, EC 2.7.1.48). Catalysed by uridine kinase: udk.
* CMP <=> Cytidine. dATP + Cytidine <=> dADP + CMP (R01548). Catalysed by uridine kinase: udk.
* CMP <=> Cytidine. dGTP + Cytidine <=> dGDP + CMP (R02091). Catalysed by uridine kinase: udk.
* CMP <=> Cytidine. dCTP + Cytidine <=> dCDP + CMP (R02371). Catalysed by uridine kinase: udk.
* CMP <=> Cytidine. dUTP + Cytidine <=> dUDP + CMP (R02372). Catalysed by uridine kinase: udk.
* CDP <=> CMP. ATP + CMP <=> ADP + CDP (R00512, EC 2.7.4.25). Catalysed by CMP/dCMP kinase: cmk (str1135).
* dUDP <=> dUMP. ATP + dUMP <=> ADP + dUDP (R02098, EC 2.7.4.9). Catalysed by dTMP kinase: tmk.
* dUMP <=> dCMP. dCMP + H2O <=> dUMP + Ammonia (R01663, EC 3.5.4.12). Catalysed by dCMP deaminase: comEB (str1741).
* dUTP <=> UTP. UTP + Formate <=> dUTP + CO2 + H2O (R11635, EC 1.1.98.6). Catalysed by ribonucleoside-triphosphate reductase (formate): nrdD.
* CTP <=> dCTP. CTP + Formate <=> dCTP + CO2 + H2O (R11636, EC 1.1.98.6). Catalysed by ribonucleoside-triphosphate reductase (formate): nrdD.
* L-Serine <=> Dehydroalanine. L-Serine <=> Dehydroalanine + H2O (R00590, EC 4.3.1.17). Catalysed by L-serine dehydratase: sdaB, sdaA.
* L-Serine <=> 5,10-Methylenetetrahydromethanopterin. L-Serine + 5,6,7,8-Tetrahydromethanopterin <=> 5,10-Methylenetetrahydromethanopterin + Glycine + H2O (R09099, EC 2.1.2.1). Catalysed by glycine hydroxymethyltransferase: glyA.
* Hydroxyproline <=> L-1-Pyrroline-3-hydroxy-5-carboxylate. Hydroxyproline + NAD+ <=> L-1-Pyrroline-3-hydroxy-5-carboxylate + NADH + H+ (R03291, EC 1.5.1.2). Catalysed by pyrroline-5-carboxylate reductase: proC.
* Hydroxyproline <=> L-1-Pyrroline-3-hydroxy-5-carboxylate. Hydroxyproline + NADP+ <=> L-1-Pyrroline-3-hydroxy-5-carboxylate + NADPH + H+ (R03293, EC 1.5.1.2). Catalysed by pyrroline-5-carboxylate reductase: proC.
* alpha-D-Ribose 1-phosphate <=> D-Ribose 5-phosphate (R01057, EC 5.4.2.2, 5.4.2.7). Catalysed by phosphoglucomutase: pgmA; phosphopentomutase: deoB (str1120).
* UMP <=> Uridine. UMP + H2O <=> Uridine + Orthophosphate (R00963, EC 3.1.3.5, 3.1.3.-). Catalysed by 5'-nucleotidase / UDP-sugar diphosphatase: str0979; pyrimidine 5'-nucleotidase: str1307.
* UMP <=> Uracil. UMP + Diphosphate <=> Uracil + 5-Phospho-alpha-D-ribose 1-diphosphate (R00966, EC 2.4.2.9). Catalysed by uracil phosphoribosyltransferase: upp (str0355); pyrimidine operon attenuation protein / uracil phosphoribosyltransferase: pyrR (str0523).
* UMP <=> Uridine. UTP + Uridine <=> UDP + UMP (R00967). Catalysed by uridine kinase: udk.
* UMP <=> Uridine. GTP + Uridine <=> GDP + UMP (R00968, EC 2.7.1.48). Catalysed by uridine kinase: udk.
* UMP <=> Uridine. ITP + Uridine <=> IDP + UMP (R00970). Catalysed by uridine kinase: udk.
* UMP <=> Uridine. dGTP + Uridine <=> dGDP + UMP (R01880). Catalysed by uridine kinase: udk.
* UMP <=> Uridine. dTTP + Uridine <=> dTDP + UMP (R02097). Catalysed by uridine kinase: udk.
* UMP <=> Uridine. dCTP + Uridine <=> dCDP + UMP (R02327). Catalysed by uridine kinase: udk.
* UMP <=> Uridine. dUTP + Uridine <=> dUDP + UMP (R02332). Catalysed by uridine kinase: udk.
* Thiamin diphosphate <=> Thiamin monophosphate. Thiamin diphosphate + H2O <=> Thiamin monophosphate + Orthophosphate (R00615, EC 3.6.1.-). Catalysed by ribosome biogenesis GTPase / thiamine phosphate phosphatase: str1798.
* Thiamin diphosphate <=> Thiamin triphosphate. Thiamin diphosphate + ADP <=> Thiamin triphosphate + AMP (R11319, EC 2.7.4.3). Catalysed by adenylate kinase: adk.
* Inositol 1-phosphate <=> myo-Inositol. Inositol 1-phosphate + H2O <=> myo-Inositol + Orthophosphate (R01185, EC 3.1.3.25). Catalysed by myo-inositol-1(or 4)-monophosphatase: suhB.
* L-Homocysteine <=> L-Methionine. S-Methyl-L-methionine + L-Homocysteine <=> 2 L-Methionine (R11063, EC 2.1.1.10). Catalysed by homocysteine S-methyltransferase: mmuM (str0584).
* UDP-N-acetylmuramoyl-L-alanyl-gamma-D-glutamyl-meso-2,6-diaminopimelate <=> UDP-N-acetylmuramoyl-L-alanyl-D-glutamyl-6-carboxy-L-lysyl-D-alanyl-D-alanine. ATP + UDP-N-acetylmuramoyl-L-alanyl-gamma-D-glutamyl-meso-2,6-diaminopimelate + D-Alanyl-D-alanine <=> ADP + Orthophosphate + UDP-N-acetylmuramoyl-L-alanyl-D-glutamyl-6-carboxy-L-lysyl-D-alanyl-D-alanine (R04617, EC 6.3.2.10). Catalysed by UDP-N-acetylmuramoyl-tripeptide--D-alanyl-D-alanine ligase: murF (str1576).
* UDP-N-acetylmuramoyl-L-alanyl-D-glutamyl-6-carboxy-L-lysyl-D-alanyl-D-alanine <=> Undecaprenyl-diphospho-N-acetylmuramoyl-L-alanyl-D-glutamyl-meso-2,6-diaminopimeloyl-D-alanyl-D-alanine. UDP-N-acetylmuramoyl-L-alanyl-D-glutamyl-6-carboxy-L-lysyl-D-alanyl-D-alanine + di-trans,poly-cis-Undecaprenyl phosphate <=> UMP + Undecaprenyl-diphospho-N-acetylmuramoyl-L-alanyl-D-glutamyl-meso-2,6-diaminopimeloyl-D-alanyl-D-alanine (R05630, EC 2.7.8.13). Catalysed by phospho-N-acetylmuramoyl-pentapeptide-transferase: mraY (str1700).
* Undecaprenyl-diphospho-N-acetylmuramoyl-L-alanyl-D-glutamyl-meso-2,6-diaminopimeloyl-D-alanyl-D-alanine <=> Undecaprenyl-diphospho-N-acetylmuramoyl-(N-acetylglucosamine)-L-alanyl-D-glutamyl-meso-2,6-diaminopimeloyl-D-alanyl-D-alanine. Undecaprenyl-diphospho-N-acetylmuramoyl-L-alanyl-D-glutamyl-meso-2,6-diaminopimeloyl-D-alanyl-D-alanine + UDP-N-acetyl-alpha-D-glucosamine <=> Undecaprenyl-diphospho-N-acetylmuramoyl-(N-acetylglucosamine)-L-alanyl-D-glutamyl-meso-2,6-diaminopimeloyl-D-alanyl-D-alanine + UDP (R05032, EC 2.4.1.227). Catalysed by UDP-N-acetylglucosamine--N-acetylmuramyl-(pentapeptide) pyrophosphoryl-undecaprenol N-acetylglucosamine transferase: murG (str0732).
* Sucrose <=> D-Glucose + D-Fructose. Sucrose + H2O <=> D-Fructose + D-Glucose (R00801, EC 3.2.1.26). Catalysed by beta-fructofuranosidase: scrB (str1735).
* O-Succinyl-L-homoserine <=> 2-Oxobutanoate. O-Succinyl-L-homoserine + H2O <=> 2-Oxobutanoate + Succinate + Ammonia (R00999, EC 2.5.1.48). Catalysed by cystathionine gamma-synthase: metB1.
* O-Succinyl-L-homoserine <=> L-Homocysteine. O-Succinyl-L-homoserine + Hydrogen sulfide <=> L-Homocysteine + Succinate (R01288, EC 2.5.1.48). Catalysed by cystathionine gamma-synthase: metB1.
* Nicotinate D-ribonucleotide <=> Nicotinate. Nicotinate D-ribonucleotide + Diphosphate + ADP + Orthophosphate <=> Nicotinate + 5-Phospho-alpha-D-ribose 1-diphosphate + ATP + H2O + H+ (R01724, EC 6.3.4.21). Catalysed by nicotinate phosphoribosyltransferase: pncB (str0226).
* Nicotinate D-ribonucleotide <=> Nicotinate D-ribonucleoside. Nicotinate D-ribonucleotide + H2O <=> Nicotinate D-ribonucleoside + Orthophosphate (R03346, EC 3.1.3.5). Catalysed by 5'-nucleotidase / UDP-sugar diphosphatase: str0979.
* Nicotinate D-ribonucleoside <=> Nicotinate. Nicotinate D-ribonucleoside + Orthophosphate <=> Nicotinate + alpha-D-Ribose 1-phosphate + H+ (R02295, EC 2.4.2.1). Catalysed by purine-nucleoside phosphorylase: punA; purine-nucleoside phosphorylase: deoD.
* NAD+ <=> NADP+. ATP + NAD+ <=> ADP + NADP+ (R00104, EC 2.7.1.23). Catalysed by NAD+ kinase: ppnK (str1457).
* dGDP <=> dGTP. dGTP + Pyruvate <=> dGDP + Phosphoenolpyruvate (R01858, EC 2.7.1.40). Catalysed by pyruvate kinase: pyk.
